Selenocompound metabolism in Escherichia coli O7:K1 str. CE10
Subsystem of Path2Models BMID000000142490, a genome-scale metabolic model of Escherichia coli O7:K1 str. CE10. It holds 13 reactions and 18 genes.
The model assigns no subsystems; reactions are grouped by the KEGG pathway of their KEGG reaction, so a group may be only a fragment of its pathway. Arrows are two-way because the pipeline did not curate directions.

- 2 H(+) + 3 H2O + 3 NADP(+) + hydrogen selenide ⇌ 5 H(+) + selenous acid + 3 NADPH in the intracellular. Hydrogen selenide:NADP+ oxidoreductase (EC 1.8.1.2, 1.8.1.9), encoded by CE10_0913. KEGG R03596.
- selenic acid + AH2 ⇌ selenous acid + H2O + an oxidized electron acceptor in the intracellular. selenite:reduced acceptor oxidoreductase (EC 1.97.1.9), encoded by CE10_1857 or CE10_1858 or CE10_3317 or CE10_3319 or CE10_3320. KEGG R07229.
- H(+) + L-alanine zwitterion + an oxidized electron acceptor + hydrogen selenide ⇌ AH2 + L-selenocysteine zwitterion in the intracellular. L-selenocysteine selenide-lyase (L-alanine-forming) (EC 4.4.1.16), encoded by CE10_1954. KEGG R03599.
- H(+) + O-phosphonato-L-homoserine(2-) + L-selenocysteine zwitterion ⇌ H(+) + L-selenocystathionine + phosphate in the intracellular. O-phosphorylhomoserine:selenocysteine Se-(3-amino-3-carboxypropyl)transferase (EC 2.5.1.-, 2.5.1.48), encoded by CE10_4609. KEGG R04944.
- H(+) + L-selenocystathionine + succinate(2-) ⇌ L-selenocysteine zwitterion + O-succinyl-L-homoserinate(1-) in the intracellular. O4-succinyl-L-homoserine:L-selenocysteine Se-(3-amino-3-carboxypropyl)transferase (EC 2.5.1.48), encoded by CE10_4609. KEGG R04946.
- 2 H(+) + NH4(+) + pyruvate + selenohomocysteine ⇌ 2 H(+) + L-selenocystathionine + H2O in the intracellular. Selenocystathionine L-homocysteine-lyase (deaminating) (EC 4.4.1.8), encoded by CE10_1895 or CE10_3538 or CE10_4234. KEGG R04941.
- H2O + ATP + hydrogen selenide ⇌ H(+) + selenophosphate + AMP + phosphate in the intracellular. ATP:selenide, water phosphotransferase (EC 2.7.9.3), encoded by CE10_2044. KEGG R03595.
- H(+) + phosphate + L-selenocysteinyl-tRNA(Sec) ⇌ selenophosphate + L-seryl-tRNA(Sec) in the intracellular. selenophosphate:L-seryl-tRNASec selenium transferase (EC 2.9.1.1), encoded by CE10_4151. KEGG R08219.
- 2 H(+) + selenic acid + ATP ⇌ 2 H(+) + diphosphate(3-) + adenosine 5'-phosphoselenate in the intracellular. ATP:selenate adenylyltransferase (EC 2.7.7.4), encoded by CE10_3176 or CE10_3177. KEGG R04929.
- diphosphate(3-) + AMP + Sem-tRNA(Met) ⇌ L-selenomethionine + ATP + tRNA(Met) in the intracellular. Selenomethionine:tRNAMet ligase (AMP-forming) (EC 6.1.1.10), encoded by CE10_2428. KEGG R04773.
- 5 H(+) + L-selenomethionine + tetrahydropteroyltri-L-glutamate(4-) ⇌ 5 H(+) + selenohomocysteine + 5-methyltetrahydropteroyltri-L-glutamate(4-) in the intracellular. 5-methyltetrahydropteroyltri-L-glutamate:L-selenohomocysteine Se-methyltransferase (EC 2.1.1.13, 2.1.1.14), encoded by CE10_4478 or CE10_4698. KEGG R09365.
- H2O + Se-methyl-L-selenocysteine zwitterion ⇌ NH4(+) + pyruvate + methylselenol in the intracellular. Se-methyl-L-selenocysteine methaneselenol-lyase (deaminating; pyruvate-forming) (EC 4.4.1.16), encoded by CE10_1954. KEGG R09366.
- 2 H2O + 2 NADP(+) + methylselenol ⇌ 2 H(+) + Methylselenic acid + 2 NADPH in the intracellular. methaneselenol:NADP+ oxidoreductase (EC 1.8.1.9), encoded by CE10_0913. KEGG R09372.